AGORA2 Salmonella enterica subsp enterica serovar Typhimurium str STm12: Butanoate metabolism
Organism: Salmonella enterica subsp enterica serovar Typhimurium str STm12
11 reactions and 12 genes.

1. (S)-3-Hydroxybutanoyl-coa[c] 3-epimerase (3HBCOAE), EC 5.1.2.3
   (S)-3-hydroxybutanoyl-CoA(4-) ⇌ (R)-3-hydroxybutanoyl-CoA(4-)  (cytosol)
   Genes: (B580_RS35930 or B580_RS29275) or (B580_RS29275 or B580_RS35930)
   MetaNetX MNXR6494

2. (R)-3-Hydroxybutanoate:NAD+ oxidoreductase (BDH), EC 1.1.1.30
   (R)-3-hydroxybutyrate + NAD+ ⇌ Acetoacetate + H+ + NADH  (cytosol)
   Genes: B580_RS43470
   MetaNetX MNXR943

3. Acetyl-CoA:acetoacetyl-CoA transferase, reversible (ACACCTr), EC 2.8.3.8
   Acetoacetyl-CoA + Acetate ⇌ Acetoacetate + Acetyl-CoA  (cytosol)
   Genes: B580_RS51880 and B580_RS51880
   MetaNetX MNXR340

4. acetyl-CoA: 4-hydroxybutanoate CoA transferase (ACCOAT), EC 2.8.3.-
   4-Hydroxybutanoate + Acetyl-CoA ⇌ 4-Hydroxybutyryl-CoA + Acetate  (cytosol)
   Genes: B580_RS34965
   MetaNetX MNXR16028

5. Acetyl-CoA:butyrate-CoA transferase, reversible (BUTCTr), EC 2.8.3.8
   Acetate + Butanoyl-CoA ⇌ Acetyl-CoA + Butyrate  (cytosol)
   Genes: B580_RS51880 and B580_RS51880
   MetaNetX MNXR980

6. Glutaconyl-1-CoA carboxy-lyase (GLUTACCOACL)
   Glutaconoyl-CoA ⇌ crotonoyl-CoA(4-) + CO2  (cytosol)
   Genes: WP_001180855.1

7. acyl-CoA dehydrogenase (butanoyl-CoA) (ACOAD1), EC 1.3.8.1
   crotonoyl-CoA(4-) + H+ + NADH ⇌ Butanoyl-CoA + NAD+  (cytosol)
   Genes: B580_RS47010
   MetaNetX MNXR410

8. glutaryl-CoA dehydrogenase (GLUTCOADH2), EC 1.3.8.6
   FAD + glutaryl-CoA(5-) + H+ → crotonoyl-CoA(4-) + CO2 + FADH2  (cytosol)
   MetaNetX MNXR83034

9. Hydroxymethylglutaryl-CoA lyase (HMGL), EC 4.1.3.4
   Hydroxymethylglutaryl-CoA → Acetoacetate + Acetyl-CoA  (cytosol)
   Genes: B580_RS34955
   MetaNetX MNXR2984

10. succinate-semialdehyde dehydrogenase (NAD), reversible (SSALxr), EC 1.2.1.16, 1.2.1.24
   H2O + NAD+ + Succinic semialdehyde ⇌ 2 H+ + NADH + Succinate  (cytosol)
   Genes: (B580_RS37060 or B580_RS41145) or WP_000450729.1
   MetaNetX MNXR4909

11. succinate-semialdehyde dehydrogenase (NADP), reversible (SSALyr), EC 1.2.1.16
   H2O + NADP+ + Succinic semialdehyde ⇌ 2 H+ + NADPH + Succinate  (cytosol)
   Genes: B580_RS42830
   MetaNetX MNXR4910